Metabolic pathways - Halobacillus mangrovi (part 8 of 8)
KEGG pathway hmn01100
Organism: Halobacillus mangrovi (Prokaryotes > Bacteria > Bacilli > Halobacillus)
Projected from a reference pathway through KEGG orthologs, so not all of it need apply to this organism.

Further reactions:
alpha-Kojibiosyldiacylglycerol <=> Glycerophosphoglycoglycerolipid. Phosphatidylglycerol + alpha-Kojibiosyldiacylglycerol <=> 1,2-Diacyl-sn-glycerol + Glycerophosphoglycoglycerolipid (R10849, EC 2.7.8.20). Catalysed by lipoteichoic acid synthase: HM131_02660, HM131_09525, HM131_13325.
N-Acetyl-D-glucosamine 6-phosphate <=> D-Glucosamine 6-phosphate. N-Acetyl-D-glucosamine 6-phosphate + H2O <=> D-Glucosamine 6-phosphate + Acetate (R02059, EC 3.5.1.25). Catalysed by N-acetylglucosamine-6-phosphate deacetylase: HM131_06150.
N-Acetyl-D-glucosamine 6-phosphate <=> N-Acetylmuramic acid 6-phosphate. (R)-Lactate + N-Acetyl-D-glucosamine 6-phosphate <=> N-Acetylmuramic acid 6-phosphate + H2O (R08555, EC 4.2.1.126). Catalysed by N-acetylmuramic acid 6-phosphate etherase: HM131_13025.
Lactosylceramide <=> Globotriaosylceramide. H2O + Globotriaosylceramide <=> D-Galactose + Lactosylceramide (R05961, EC 3.2.1.22). Catalysed by alpha-galactosidase: HM131_04500, HM131_04520.
Ethanolamine <=> Acetaldehyde. Ethanolamine <=> Acetaldehyde + Ammonia (R00749, EC 4.3.1.7). Catalysed by ethanolamine ammonia-lyase large subunit: HM131_05415, HM131_05455; ethanolamine ammonia-lyase small subunit: HM131_05420, HM131_05460; ethanolamine utilization protein EutA: HM131_05450.
CDP-diacylglycerol <=> Phosphatidylglycerophosphate. CDP-diacylglycerol + sn-Glycerol 3-phosphate <=> CMP + Phosphatidylglycerophosphate (R01801, EC 2.7.8.5). Catalysed by CDP-diacylglycerol---glycerol-3-phosphate 3-phosphatidyltransferase: HM131_11565.
Phosphatidylglycerophosphate <=> Phosphatidylglycerol. Phosphatidylglycerophosphate + H2O <=> Phosphatidylglycerol + Orthophosphate (R02029, EC 3.1.3.27). Catalysed by phosphatidylglycerophosphatase: HM131_09120.
Cardiolipin <=> Phosphatidylglycerol. 2 Phosphatidylglycerol <=> Cardiolipin + Glycerol (R07390, EC 2.7.8.-). Catalysed by cardiolipin synthase A/B: HM131_03510, HM131_03955.
D-Glucose 6-phosphate <=> D-Glucose. ATP + D-Glucose <=> ADP + D-Glucose 6-phosphate (R00299, EC 2.7.1.2). Catalysed by glucokinase: HM131_04470, HM131_05570, HM131_09520.
D-Glucose 6-phosphate <=> D-Fructose 6-phosphate (R00771, EC 5.3.1.9). Catalysed by glucose-6-phosphate isomerase: HM131_07600.
D-Ornithine <=> 5-Amino-2-oxopentanoic acid. D-Ornithine + 2-Oxo acid <=> 5-Amino-2-oxopentanoic acid + D-Amino acid (R02459, EC 2.6.1.21). Catalysed by D-alanine transaminase: HM131_15475.
Glutathione <=> Cys-Gly. Glutathione + H2O <=> Cys-Gly + L-Glutamate (R00494, EC 3.4.19.13). Catalysed by gamma-glutamyltranspeptidase / glutathione hydrolase: HM131_03820, HM131_05880, HM131_17950.
Cys-Gly <=> Glycine + L-Cysteine. Cys-Gly + H2O <=> L-Cysteine + Glycine (R00899, EC 3.4.11.1). Catalysed by leucyl aminopeptidase: HM131_07535.
Glutathione <=> (5-L-Glutamyl)-L-amino acid. Glutathione + L-Amino acid <=> Cys-Gly + (5-L-Glutamyl)-L-amino acid (R01262, EC 2.3.2.2). Catalysed by gamma-glutamyltranspeptidase / glutathione hydrolase: HM131_03820, HM131_05880, HM131_17950.
R-S-Glutathione <=> R-S-Cysteinylglycine. R-S-Glutathione + H2O <=> R-S-Cysteinylglycine + L-Glutamate (R03916, EC 2.3.2.2). Catalysed by gamma-glutamyltranspeptidase / glutathione hydrolase: HM131_03820, HM131_05880, HM131_17950.
R-S-Cysteinylglycine <=> S-Substituted L-cysteine. R-S-Cysteinylglycine + H2O <=> S-Substituted L-cysteine + Glycine (R04951, EC 3.4.11.1). Catalysed by leucyl aminopeptidase: HM131_07535.
L-Fucose <=> L-Fucono-1,5-lactone. L-Fucose + NAD+ <=> L-Fucono-1,5-lactone + NADH + H+ (R08926, EC 1.1.1.122). Catalysed by D-threo-aldose 1-dehydrogenase: HM131_02040.
Nitroalkane <=> Nitrite. Ethylnitronate + Oxygen + Reduced FMN <=> Acetaldehyde + Nitrite + FMN + H2O (R00025, EC 1.13.12.16). Catalysed by nitronate monooxygenase: HM131_13540.
Peptide <=> L-Proline. Peptide + H2O <=> L-Proline + Peptide (R00135, EC 3.4.11.5). Catalysed by proline iminopeptidase: HM131_14000.
4-Hydroxy-2-oxoglutarate <=> Glyoxylate. 4-Hydroxy-2-oxoglutarate <=> Pyruvate + Glyoxylate (R00470, EC 4.1.3.42). Catalysed by 2-dehydro-3-deoxyphosphogluconate aldolase / (4S)-4-hydroxy-2-oxoglutarate aldolase: HM131_14415.
L-Asparagine <=> L-Aspartate. L-Asparagine + H2O <=> L-Aspartate + Ammonia (R00485, EC 3.5.1.1). Catalysed by L-asparaginase: HM131_10430.
L-Asparagine <=> L-Aspartate. ATP + L-Aspartate + L-Glutamine + H2O <=> AMP + Diphosphate + L-Asparagine + L-Glutamate (R00578, EC 6.3.5.4). Catalysed by asparagine synthase (glutamine-hydrolysing): HM131_03555, HM131_14895.
ITP <=> IDP. ITP + H2O <=> IDP + Orthophosphate (R00719, EC 3.6.1.73). Catalysed by inosine/xanthosine triphosphatase: yjjX (HM131_07875).
ITP <=> IMP. ITP + H2O <=> IMP + Diphosphate (R00720, EC 3.6.1.66). Catalysed by XTP/dITP diphosphohydrolase: HM131_08475.
ITP <=> IDP. ATP + IDP <=> ADP + ITP (R00722, EC 2.7.4.6). Catalysed by nucleoside-diphosphate kinase: HM131_10545.
Ethanol <=> Acetaldehyde. Ethanol + NAD+ <=> Acetaldehyde + NADH + H+ (R00754, EC 1.1.1.1). Catalysed by S-(hydroxymethyl)glutathione dehydrogenase / alcohol dehydrogenase: HM131_17430; acetaldehyde dehydrogenase / alcohol dehydrogenase: HM131_18835.
D-Sorbitol <=> D-Fructose. D-Sorbitol + NAD+ <=> D-Fructose + NADH + H+ (R00875, EC 1.1.1.14). Catalysed by L-iditol 2-dehydrogenase: HM131_00050, HM131_00055, HM131_20500, HM131_20505.
D-Ribose <=> D-Ribose 5-phosphate. ATP + D-Ribose <=> ADP + D-Ribose 5-phosphate (R01051, EC 2.7.1.15). Catalysed by ribokinase: HM131_01785.
ADP-ribose <=> D-Ribose 5-phosphate. ADP-ribose + H2O <=> AMP + D-Ribose 5-phosphate (R01054, EC 3.6.1.13, 3.6.1.-). Catalysed by ADP-ribose diphosphatase: HM131_10155.
Butanal <=> Butanoyl-CoA. Butanal + CoA + NAD+ <=> Butanoyl-CoA + NADH + H+ (R01172, EC 1.2.1.10). Catalysed by acetaldehyde dehydrogenase (acetylating): HM131_05470; acetaldehyde dehydrogenase / alcohol dehydrogenase: HM131_18835.
Butanoylphosphate <=> Butanoyl-CoA. Butanoyl-CoA + Orthophosphate <=> CoA + Butanoylphosphate (R01174, EC 2.3.1.19). Catalysed by phosphate butyryltransferase: HM131_09820.
O-Acetyl-L-homoserine <=> L-Homocysteine. O-Acetyl-L-homoserine + Hydrogen sulfide <=> L-Homocysteine + Acetate (R01287, EC 2.5.1.49). Catalysed by O-acetylhomoserine (thiol)-lyase: HM131_03425.
2-Oxosuccinamate <=> Oxaloacetate. 2-Oxosuccinamate + H2O <=> Oxaloacetate + Ammonia (R00348, EC 3.5.1.3). Catalysed by omega-amidase: HM131_19590.
Acyl-[acyl-carrier protein] <=> trans-2,3-Dehydroacyl-[acyl-carrier protein]. Acyl-[acyl-carrier protein] + NADP+ <=> trans-2,3-Dehydroacyl-[acyl-carrier protein] + NADPH + H+ (R01404, EC 1.3.1.10). Catalysed by enoyl-[acyl-carrier protein] reductase I: HM131_14615, HM131_17145.
5-Methylcytosine <=> Thymine. 5-Methylcytosine + H2O <=> Thymine + Ammonia (R01411, EC 3.5.4.1). Catalysed by cytosine/creatinine deaminase: HM131_02105.
Cob(I)alamin <=> Cobamide coenzyme. ATP + Cob(I)alamin <=> Triphosphate + Cobamide coenzyme (R01492, EC 2.5.1.17). Catalysed by cob(I)alamin adenosyltransferase: HM131_16025, HM131_17680.
Deoxycytidine <=> dCMP. dCMP + H2O <=> Deoxycytidine + Orthophosphate (R01664, EC 3.1.3.5). Catalysed by 5'-nucleotidase: HM131_01485; 5'-nucleotidase / UDP-sugar diphosphatase: HM131_04385.
Deoxycytidine <=> dCMP. ATP + Deoxycytidine <=> ADP + dCMP (R01666, EC 2.7.1.74). Catalysed by deoxyadenosine/deoxycytidine kinase: HM131_01085.
Butanoylphosphate <=> Butanoic acid. ATP + Butanoic acid <=> ADP + Butanoylphosphate (R01688, EC 2.7.2.7). Catalysed by butyrate kinase: HM131_09830.
Butanoic acid <=> Butanoyl-CoA. Butanoyl-CoA + Acetate <=> Butanoic acid + Acetyl-CoA (R01179, EC 2.8.3.8). Catalysed by acetate CoA/acetoacetate CoA-transferase alpha subunit: HM131_02925; acetate CoA/acetoacetate CoA-transferase beta subunit: HM131_02930.
(R)-S-Lactoylglutathione <=> (R)-Lactate. (R)-S-Lactoylglutathione + H2O <=> Glutathione + (R)-Lactate (R01736, EC 3.1.2.6). Catalysed by hydroxyacylglutathione hydrolase: HM131_09545.
O-Acetyl-L-homoserine <=> L-Homoserine. Acetyl-CoA + L-Homoserine <=> CoA + O-Acetyl-L-homoserine (R01776, EC 2.3.1.31). Catalysed by homoserine O-acetyltransferase/O-succinyltransferase: HM131_03420.
O-Acetyl-L-homoserine <=> L-Homocysteine. O-Acetyl-L-homoserine + Thiosulfate + Thioredoxin + H+ <=> L-Homocysteine + Sulfite + Thioredoxin disulfide + Acetate (R02026). Catalysed by cystathionine gamma-synthase: HM131_02840, HM131_20180; O-acetylhomoserine (thiol)-lyase: HM131_03425.
Imidazole-4-acetaldehyde <=> Imidazole-4-acetate. Imidazole-4-acetaldehyde + NAD+ + H2O <=> Imidazole-4-acetate + NADH + H+ (R04065, EC 1.2.1.3). Catalysed by aldehyde dehydrogenase (NAD+): HM131_09930, HM131_12570.
D-Mannitol 1-phosphate <=> D-Fructose 6-phosphate. D-Mannitol 1-phosphate + NAD+ <=> D-Fructose 6-phosphate + NADH + H+ (R00758, EC 1.1.1.17). Catalysed by mannitol-1-phosphate 5-dehydrogenase: HM131_01665, HM131_16560.
(S)-Lactaldehyde <=> (S)-Lactate. (S)-Lactaldehyde + NAD+ + H2O <=> (S)-Lactate + NADH + H+ (R01446, EC 1.2.1.22). Catalysed by lactaldehyde dehydrogenase / glycolaldehyde dehydrogenase: HM131_01030.
(S)-Lactaldehyde <=> Methylglyoxal. (S)-Lactaldehyde + NADP+ <=> Methylglyoxal + NADPH + H+ (R02260, EC 1.1.1.283). Catalysed by methylglyoxal/glyoxal reductase: HM131_15590.
Nicotinamide-beta-riboside <=> Nicotinamide. Nicotinamide-beta-riboside + Orthophosphate <=> Nicotinamide + alpha-D-Ribose 1-phosphate (R02294, EC 2.4.2.1). Catalysed by purine-nucleoside phosphorylase: HM131_10190; purine-nucleoside phosphorylase: HM131_07545.
Nicotinamide-beta-riboside <=> Nicotinamide D-ribonucleotide. Nicotinamide D-ribonucleotide + H2O <=> Nicotinamide-beta-riboside + Orthophosphate (R02323, EC 3.1.3.5). Catalysed by 5'-nucleotidase: HM131_01485; 5'-nucleotidase / UDP-sugar diphosphatase: HM131_04385.
Nicotinamide D-ribonucleotide <=> NAD+. ATP + Nicotinamide D-ribonucleotide <=> Diphosphate + NAD+ (R00137, EC 2.7.7.18). Catalysed by nicotinate-nucleotide adenylyltransferase: nadD.
Deoxycytidine <=> Deoxyuridine. Deoxycytidine + H2O <=> Deoxyuridine + Ammonia (R02485, EC 3.5.4.5). Catalysed by cytidine deaminase: HM131_10740.
Deoxyuridine <=> dUMP. ATP + Deoxyuridine <=> ADP + dUMP (R02099, EC 2.7.1.21). Catalysed by thymidine kinase: HM131_04050.
Deoxyuridine <=> dUMP. dUMP + H2O <=> Deoxyuridine + Orthophosphate (R02102, EC 3.1.3.5). Catalysed by 5'-nucleotidase: HM131_01485; 5'-nucleotidase / UDP-sugar diphosphatase: HM131_04385.
Deoxyuridine <=> Uracil. Deoxyuridine + Orthophosphate <=> Uracil + 2-Deoxy-D-ribose 1-phosphate (R02484, EC 2.4.2.2, 2.4.2.3, 2.4.2.1). Catalysed by pyrimidine-nucleoside phosphorylase: deoA; uridine phosphorylase: HM131_17315; purine-nucleoside phosphorylase: HM131_10190; purine-nucleoside phosphorylase: HM131_07545.
(R)-S-Lactoylglutathione <=> Methylglyoxal. (R)-S-Lactoylglutathione <=> Glutathione + Methylglyoxal (R02530, EC 4.4.1.5). Catalysed by lactoylglutathione lyase: HM131_13730.
Mannitol <=> D-Mannitol 1-phosphate. Protein N(pi)-phospho-L-histidine + Mannitol <=> Protein histidine + D-Mannitol 1-phosphate (R02704, EC 2.7.1.197). Catalysed by mannitol PTS system EIIA component: HM131_01660, HM131_16565; mannitol PTS system EIICBA or EIICB component: HM131_01655, HM131_16575.
beta-D-Fructose 6-phosphate <=> alpha-D-Glucose 6-phosphate. alpha-D-Glucose 6-phosphate <=> beta-D-Fructose 6-phosphate (R02740, EC 5.3.1.9). Catalysed by glucose-6-phosphate isomerase: HM131_07600.
2-Deoxy-D-ribose 1-phosphate <=> 2-Deoxy-D-ribose 5-phosphate (R02749, EC 5.4.2.7). Catalysed by phosphopentomutase: HM131_10185.
2-Deoxy-D-ribose 5-phosphate <=> D-Glyceraldehyde 3-phosphate. 2-Deoxy-D-ribose 5-phosphate <=> D-Glyceraldehyde 3-phosphate + Acetaldehyde (R01066, EC 4.1.2.4). Catalysed by deoxyribose-phosphate aldolase: HM131_09255.
2-Deoxy-D-ribose 5-phosphate <=> Deoxyribose. 2-Deoxy-D-ribose 5-phosphate + ADP <=> Deoxyribose + ATP (R02750, EC 2.7.1.15). Catalysed by ribokinase: HM131_01785.
3-Oxoacyl-[acyl-carrier protein] <=> (3R)-3-Hydroxyacyl-[acyl-carrier protein]. (3R)-3-Hydroxyacyl-[acyl-carrier protein] + NADP+ <=> 3-Oxoacyl-[acyl-carrier protein] + NADPH + H+ (R02767, EC 1.1.1.100). Catalysed by 3-oxoacyl-[acyl-carrier protein] reductase: HM131_05955, HM131_06285, HM131_08080, HM131_08520, HM131_11585, HM131_11945, HM131_14190, HM131_19880.
(3R)-3-Hydroxyacyl-[acyl-carrier protein] <=> trans-2,3-Dehydroacyl-[acyl-carrier protein]. (3R)-3-Hydroxyacyl-[acyl-carrier protein] <=> trans-2,3-Dehydroacyl-[acyl-carrier protein] + H2O (R10208, EC 4.2.1.59). Catalysed by 3-hydroxyacyl-[acyl-carrier-protein] dehydratase: HM131_04255.
UDP-N-acetylmuramoyl-L-alanine <=> UDP-N-acetylmuramoyl-L-alanyl-D-glutamate. ATP + UDP-N-acetylmuramoyl-L-alanine + D-Glutamate <=> ADP + Orthophosphate + UDP-N-acetylmuramoyl-L-alanyl-D-glutamate (R02783, EC 6.3.2.9). Catalysed by UDP-N-acetylmuramoylalanine--D-glutamate ligase: HM131_12270.
UDP-N-acetylmuramoyl-L-alanyl-gamma-D-glutamyl-L-lysine <=> UDPMurNAc(oyl-L-Ala-D-gamma-Glu-L-Lys-D-Ala-D-Ala). ATP + UDP-N-acetylmuramoyl-L-alanyl-gamma-D-glutamyl-L-lysine + D-Alanyl-D-alanine <=> ADP + Orthophosphate + UDPMurNAc(oyl-L-Ala-D-gamma-Glu-L-Lys-D-Ala-D-Ala) (R04573, EC 6.3.2.10). Catalysed by UDP-N-acetylmuramoyl-tripeptide--D-alanyl-D-alanine ligase: HM131_12280.
UDPMurNAc(oyl-L-Ala-D-gamma-Glu-L-Lys-D-Ala-D-Ala) <=> MurAc(oyl-L-Ala-D-gamma-Glu-L-Lys-D-Ala-D-Ala)-diphospho-undecaprenol. UDPMurNAc(oyl-L-Ala-D-gamma-Glu-L-Lys-D-Ala-D-Ala) + di-trans,poly-cis-Undecaprenyl phosphate <=> UMP + MurAc(oyl-L-Ala-D-gamma-Glu-L-Lys-D-Ala-D-Ala)-diphospho-undecaprenol (R05629, EC 2.7.8.13). Catalysed by phospho-N-acetylmuramoyl-pentapeptide-transferase: HM131_12275.
MurAc(oyl-L-Ala-D-gamma-Glu-L-Lys-D-Ala-D-Ala)-diphospho-undecaprenol <=> Undecaprenyl-diphospho-N-acetylmuramoyl-(N-acetylglucosamine)-L-alanyl-gamma-D-glutamyl-L-lysyl-D-alanyl-D-alanine. MurAc(oyl-L-Ala-D-gamma-Glu-L-Lys-D-Ala-D-Ala)-diphospho-undecaprenol + UDP-N-acetyl-alpha-D-glucosamine <=> Undecaprenyl-diphospho-N-acetylmuramoyl-(N-acetylglucosamine)-L-alanyl-gamma-D-glutamyl-L-lysyl-D-alanyl-D-alanine + UDP (R05662, EC 2.4.1.227). Catalysed by UDP-N-acetylglucosamine--N-acetylmuramyl-(pentapeptide) pyrophosphoryl-undecaprenol N-acetylglucosamine transferase: HM131_15610.
XTP <=> Xanthosine 5'-phosphate. XTP + H2O <=> Xanthosine 5'-phosphate + Diphosphate (R02720, EC 3.6.1.66). Catalysed by XTP/dITP diphosphohydrolase: HM131_08475.
Pantetheine <=> Pantetheine 4'-phosphate. ATP + Pantetheine <=> ADP + Pantetheine 4'-phosphate (R02971, EC 2.7.1.33). Catalysed by type III pantothenate kinase: HM131_00700.
3-Mercaptolactate <=> Mercaptopyruvate. 3-Mercaptolactate + NAD+ <=> Mercaptopyruvate + NADH + H+ (R03104, EC 1.1.1.27). Catalysed by L-lactate dehydrogenase: HM131_02095, HM131_09495.
UDP-N-acetylmuramoyl-L-alanine <=> UDP-N-acetylmuramate. ATP + UDP-N-acetylmuramate + L-Alanine <=> ADP + Orthophosphate + UDP-N-acetylmuramoyl-L-alanine (R03193, EC 6.3.2.8). Catalysed by UDP-N-acetylmuramate--alanine ligase: HM131_07915.
O-Acetyl-L-homoserine <=> L-Cystathionine. O-Acetyl-L-homoserine + L-Cysteine <=> L-Cystathionine + Acetate (R03217, EC 2.5.1.48). Catalysed by cystathionine gamma-synthase: HM131_02840, HM131_20180.
4-Trimethylammoniobutanal <=> 4-Trimethylammoniobutanoate. 4-Trimethylammoniobutanal + NAD+ + H2O <=> 4-Trimethylammoniobutanoate + NADH + H+ (R03283, EC 1.2.1.3). Catalysed by aldehyde dehydrogenase (NAD+): HM131_09930, HM131_12570.
3-Hydroxyphenylacetate <=> 3,4-Dihydroxyphenylacetate. 3-Hydroxyphenylacetate + Oxygen + NADH + H+ <=> 3,4-Dihydroxyphenylacetate + NAD+ + H2O (R03299, EC 1.14.14.9). Catalysed by 4-hydroxyphenylacetate 3-monooxygenase: HM131_07195, HM131_18375.
2',3'-Cyclic AMP <=> 3'-AMP. 2',3'-Cyclic AMP + H2O <=> 3'-AMP (R03537, EC 3.1.4.16). Catalysed by 2',3'-cyclic-nucleotide 2'-phosphodiesterase: HM131_11545.
2',3'-Cyclic UMP <=> 3'-UMP. 2',3'-Cyclic UMP + H2O <=> 3'-UMP (R03538, EC 3.1.4.16). Catalysed by 2',3'-cyclic-nucleotide 2'-phosphodiesterase: HM131_11545.
Carbamate <=> Carbamoyl phosphate. ATP + Carbamate <=> ADP + Carbamoyl phosphate (R01395, EC 6.3.5.5). Catalysed by carbamoyl-phosphate synthase large subunit: HM131_03020, HM131_12140; carbamoyl-phosphate synthase small subunit: HM131_03015, HM131_12145.
L-Selenocysteine <=> L-Alanine + Hydrogen selenide. L-Selenocysteine + Reduced acceptor <=> Hydrogen selenide + L-Alanine + Acceptor (R03599, EC 4.4.1.16). Catalysed by cysteine desulfurase / selenocysteine lyase: HM131_07385.
Phylloquinone <=> Phylloquinol. Phylloquinone + NADH + H+ <=> Phylloquinol + NAD+ (R03816, EC 1.6.5.2). Catalysed by NAD(P)H dehydrogenase (quinone): HM131_15315.
Glutaminyl-tRNA <=> L-Glutamyl-tRNA(Gln). Glutaminyl-tRNA + L-Glutamate + Orthophosphate + ADP <=> L-Glutamyl-tRNA(Gln) + L-Glutamine + ATP + H2O (R03905, EC 6.3.5.7). Catalysed by aspartyl-tRNA(Asn)/glutamyl-tRNA(Gln) amidotransferase subunit A: gatA (HM131_17775).
L-Glutamyl-tRNA(Gln) <=> L-Glutamate. ATP + L-Glutamate + tRNA(Gln) <=> AMP + Diphosphate + L-Glutamyl-tRNA(Gln) (R03651, EC 6.1.1.24). Catalysed by nondiscriminating glutamyl-tRNA synthetase: HM131_00545.
2',3'-Cyclic CMP <=> 3'-CMP. 2',3'-Cyclic CMP + H2O <=> 3'-CMP (R03929, EC 3.1.4.16). Catalysed by 2',3'-cyclic-nucleotide 2'-phosphodiesterase: HM131_11545.
alpha-D-Galactosyl-(1->4)-beta-D-galactosyl-(1->4)-beta-D-glucosyl-(1<->1)-ceramide <=> Lactosylceramide. alpha-D-Galactosyl-(1->4)-beta-D-galactosyl-(1->4)-beta-D-glucosyl-(1<->1)-ceramide + H2O <=> D-Galactose + Lactosylceramide (R03618, EC 3.2.1.22). Catalysed by alpha-galactosidase: HM131_04500, HM131_04520.
2-Methylbut-2-enoyl-CoA <=> (S)-2-Methylbutanoyl-CoA. (S)-2-Methylbutanoyl-CoA + Acceptor <=> 2-Methylbut-2-enoyl-CoA + Reduced acceptor (R03172, EC 1.3.8.1, 1.3.8.7). Catalysed by butyryl-CoA dehydrogenase: HM131_03980; acyl-CoA dehydrogenase: HM131_02745, HM131_06280, HM131_06300, HM131_16960.
5-Hydroxyindoleacetaldehyde <=> 5-Hydroxyindoleacetate. 5-Hydroxyindoleacetaldehyde + NAD+ + H2O <=> 5-Hydroxyindoleacetate + H+ + NADH (R04903, EC 1.2.1.3). Catalysed by aldehyde dehydrogenase (NAD+): HM131_09930, HM131_12570.
L-Selenocysteine <=> L-Selenocystathionine. O-Phosphorylhomoserine + L-Selenocysteine <=> L-Selenocystathionine + Orthophosphate (R04944, EC 2.5.1.48). Catalysed by cystathionine gamma-synthase: HM131_02840, HM131_20180.
L-Selenocystathionine <=> Selenohomocysteine. L-Selenocystathionine + H2O <=> Selenohomocysteine + Ammonia + Pyruvate (R04941, EC 4.4.1.13). Catalysed by cysteine-S-conjugate beta-lyase: HM131_20185; cysteine-S-conjugate beta-lyase: HM131_07575.
Selenohomocysteine <=> L-Selenomethionine. Selenohomocysteine + 5-Methyltetrahydropteroyltri-L-glutamate <=> L-Selenomethionine + Tetrahydropteroyltri-L-glutamate (R09365, EC 2.1.1.13, 2.1.1.14). Catalysed by 5-methyltetrahydrofolate--homocysteine methyltransferase: HM131_20195; 5-methyltetrahydropteroyltriglutamate--homocysteine methyltransferase: HM131_14015; methionine synthase / methylenetetrahydrofolate reductase (NADH): HM131_20190.
L-Selenomethionine <=> Methaneselenol. L-Selenomethionine + H2O <=> Methaneselenol + Ammonia + 2-Oxobutanoate (R04770, EC 4.4.1.11). Catalysed by methionine-gamma-lyase: HM131_03485.
L-Selenomethionine <=> Selenomethionyl-tRNA(Met). ATP + L-Selenomethionine + tRNA(Met) <=> AMP + Diphosphate + Selenomethionyl-tRNA(Met) (R04773, EC 6.1.1.10). Catalysed by methionyl-tRNA synthetase: HM131_00875.
L-Selenocysteine <=> L-Selenocystathionine. O-Succinyl-L-homoserine + L-Selenocysteine <=> L-Selenocystathionine + Succinate (R04946, EC 2.5.1.48). Catalysed by cystathionine gamma-synthase: HM131_02840, HM131_20180.
2',3'-Cyclic GMP <=> Guanosine 3'-phosphate. 2',3'-Cyclic GMP + H2O <=> Guanosine 3'-phosphate (R05135, EC 3.1.4.16). Catalysed by 2',3'-cyclic-nucleotide 2'-phosphodiesterase: HM131_11545.
trans-3-Chloroacrylic acid <=> trans-3-Chloroallyl aldehyde. trans-3-Chloroallyl aldehyde + H2O <=> trans-3-Chloroacrylic acid + 2 H+ (R05237, EC 1.2.1.3). Catalysed by aldehyde dehydrogenase (NAD+): HM131_09930, HM131_12570.
trans-3-Chloroallyl aldehyde <=> trans-3-Chloro-2-propene-1-ol. trans-3-Chloro-2-propene-1-ol + NAD+ <=> trans-3-Chloroallyl aldehyde + NADH + H+ (R05233, EC 1.1.1.1). Catalysed by S-(hydroxymethyl)glutathione dehydrogenase / alcohol dehydrogenase: HM131_17430; acetaldehyde dehydrogenase / alcohol dehydrogenase: HM131_18835.
cis-3-Chloroacrylic acid <=> cis-3-Chloroallyl aldehyde. cis-3-Chloroallyl aldehyde + H2O <=> cis-3-Chloroacrylic acid + 2 H+ (R05238, EC 1.2.1.3). Catalysed by aldehyde dehydrogenase (NAD+): HM131_09930, HM131_12570.
cis-3-Chloroallyl aldehyde <=> cis-3-Chloro-2-propene-1-ol. cis-3-Chloro-2-propene-1-ol + NAD+ <=> cis-3-Chloroallyl aldehyde + NADH + H+ (R05234, EC 1.1.1.1). Catalysed by S-(hydroxymethyl)glutathione dehydrogenase / alcohol dehydrogenase: HM131_17430; acetaldehyde dehydrogenase / alcohol dehydrogenase: HM131_18835.
Chloroacetic acid <=> Chloroacetaldehyde. Chloroacetaldehyde + NAD+ + H2O <=> Chloroacetic acid + NADH + H+ (R05286, EC 1.2.1.3). Catalysed by aldehyde dehydrogenase (NAD+): HM131_09930, HM131_12570.
Chloroacetic acid <=> Glycolate. Chloroacetic acid + H2O <=> Glycolate + Hydrochloric acid (R05287, EC 3.8.1.2). Catalysed by 2-haloacid dehalogenase: HM131_06690.
Adipyl-CoA <=> 5-Carboxy-2-pentenoyl-CoA. Adipyl-CoA + FAD <=> 5-Carboxy-2-pentenoyl-CoA + FADH2 (R06943, EC 1.3.99.-). Catalysed by acyl-CoA dehydrogenase: HM131_06370, HM131_08565.
4-Chlorocatechol <=> 5-Chloro-2-hydroxymuconic semialdehyde. 4-Chlorocatechol + Oxygen <=> 5-Chloro-2-hydroxymuconic semialdehyde (R05406, EC 1.13.11.2). Catalysed by catechol 2,3-dioxygenase: HM131_12985.
L-Allothreonine <=> Glycine. L-Allothreonine <=> Glycine + Acetaldehyde (R06171, EC 4.1.2.48). Catalysed by threonine aldolase: HM131_01460.
(R)-Lipoate <=> Lipoyl-AMP. ATP + (R)-Lipoate <=> Diphosphate + Lipoyl-AMP (R07770, EC 6.3.1.20). Catalysed by lipoate---protein ligase: HM131_15005.
scyllo-Inositol <=> 2,4,6/3,5-Pentahydroxycyclohexanone. scyllo-Inositol + NADP+ <=> 2,4,6/3,5-Pentahydroxycyclohexanone + NADPH + H+ (R09954, EC 1.1.1.-). Catalysed by scyllo-inositol 2-dehydrogenase (NADP+): HM131_02875.
Linamarin <=> Acetone cyanohydrin. Linamarin + H2O <=> Acetone cyanohydrin + beta-D-Glucose (R10040, EC 3.2.1.21). Catalysed by beta-glucosidase: HM131_06405; beta-glucosidase: HM131_13650.
(S)-2-Aminobutanoate <=> 2-Oxobutanoate. (S)-2-Aminobutanoate + 2-Oxoglutarate <=> 2-Oxobutanoate + L-Glutamate (R10991, EC 2.6.1.42). Catalysed by branched-chain amino acid aminotransferase: HM131_01745, HM131_14485.
(R)-Lipoate <=> Enzyme N6-(lipoyl)lysine. ATP + (R)-Lipoate + [Lipoyl-carrier protein]-L-lysine <=> Protein N6-(lipoyl)lysine + AMP + Diphosphate (R11143, EC 6.3.1.20). Catalysed by lipoate---protein ligase: HM131_15005.
Dextran <=> Isomaltose (R11309, EC 3.2.1.11). Catalysed by dextranase: HM131_08595.
Isomaltose <=> D-Glucose. Isomaltose + H2O <=> alpha-D-Glucose + D-Glucose (R01718, EC 3.2.1.10). Catalysed by oligo-1,6-glucosidase: HM131_02960, HM131_05575, HM131_13120.
Acyl-[acyl-carrier protein] <=> Acyl phosphate. Acyl-[acyl-carrier protein] + Orthophosphate <=> Acyl phosphate + Acyl-carrier protein (R12240, EC 2.3.1.274). Catalysed by phosphate acyltransferase: HM131_11955.
(R)-Lipoate <=> Lipoylprotein. ATP + (R)-Lipoate + Glycine cleavage system H <=> Lipoylprotein + AMP + Diphosphate (R12433, EC 6.3.1.20). Catalysed by lipoate---protein ligase: HM131_15005.
Dihydrolipoate <=> Dihydrolipoyl-AMP. ATP + Dihydrolipoate <=> Dihydrolipoyl-AMP + Diphosphate (R12434). Catalysed by lipoate---protein ligase: HM131_15005.
Daidzin <=> Daidzein. Daidzin + H2O <=> Daidzein + beta-D-Glucose (R13051, EC 3.2.1.21). Catalysed by beta-glucosidase: HM131_06405; beta-glucosidase: HM131_13650.
Acyl-[acyl-carrier protein] + Malonyl-[acyl-carrier protein] <=> 3-Oxoacyl-[acyl-carrier protein] + CO2 + Acyl-carrier protein (R02768, EC 2.3.1.179). Catalysed by 3-oxoacyl-[acyl-carrier-protein] synthase II: HM131_14765.

Other genes on the map:
HM131_04175: F0F1 ATP synthase subunit alpha [K02111; EC 7.1.2.2, 7.2.2.1]
HM131_03080: hypothetical protein [K02112; EC 7.1.2.2, 7.2.2.1]
HM131_04185: F0F1 ATP synthase subunit beta [K02112; EC 7.1.2.2, 7.2.2.1]
HM131_04170: F0F1 ATP synthase subunit delta [K02113]
HM131_04190: F0F1 ATP synthase subunit epsilon [K02114]
HM131_04180: F0F1 ATP synthase subunit gamma [K02115]
HM131_12455: cytochrome c oxidase subunit I [K02274; EC 7.1.1.9]
HM131_02630: cytochrome B5 [K02275; EC 7.1.1.9]
HM131_03795: cytochrome c oxidase subunit II [K02275; EC 7.1.1.9]
HM131_12460: cytochrome c oxidase subunit II [K02275; EC 7.1.1.9]
HM131_12450: cytochrome (ubi)quinol oxidase subunit III [K02276; EC 7.1.1.9]
HM131_12445: cytochrome c oxidase subunit IVB [K02277; EC 7.1.1.9]
HM131_06155: glucosamine-6-phosphate deaminase [K02564; EC 3.5.99.6]
HM131_07970: penicillin-binding protein [K03693]
HM131_07515: FAD-dependent oxidoreductase [K03885; EC 1.6.5.9]
HM131_10605: cytochrome b6 [K03887; EC 7.1.1.8]
HM131_10715: penicillin-binding protein [K05366; EC 2.4.99.28, 3.4.16.4]
HM131_01135: D-alanyl-D-alanine carboxypeptidase [K07258; EC 3.4.16.4]
HM131_10205: D-alanyl-D-alanine carboxypeptidase [K07258; EC 3.4.16.4]
HM131_10290: D-alanyl-D-alanine carboxypeptidase [K07258; EC 3.4.16.4]
HM131_13695: D-alanyl-D-alanine carboxypeptidase/D-alanyl-D-alanine-endopeptidase [K07259; EC 3.4.16.4, 3.4.21.-]
HM131_15305: D-alanyl-D-alanine carboxypeptidase [K07260; EC 3.4.17.14]
HM131_12295: penicillin-binding protein [K08724]
HM131_15065: penicillin-binding protein [K12555; EC 2.4.99.28, 3.4.16.4]
HM131_03920: penicillin-binding protein [K21464; EC 2.4.99.28, 3.4.16.4]
HM131_09455: penicillin-binding protein [K21465]

Modules complete in this genome:
Lysine biosynthesis, DAP aminotransferase pathway, aspartate => lysine (M00527)
Valine/isoleucine biosynthesis, pyruvate => valine / 2-oxobutanoate => isoleucine (M00019)
Cysteine biosynthesis, serine => cysteine (M00021)
Shikimate pathway, phosphoenolpyruvate + erythrose-4P => chorismate (M00022)
Riboflavin biosynthesis, plants and bacteria, GTP => riboflavin/FMN/FAD (M00125)
Tetrahydrofolate biosynthesis, GTP => THF (M00126)
C10-C20 isoprenoid biosynthesis, bacteria (M00364)
Histidine biosynthesis, PRPP => histidine (M00026)
Ornithine biosynthesis, glutamate => ornithine (M00028)
De novo purine biosynthesis, PRPP + glutamine => IMP (M00048)
Adenine ribonucleotide biosynthesis, IMP => ADP,ATP (M00049)
Guanine ribonucleotide biosynthesis, IMP => GDP,GTP (M00050)
Pyrimidine ribonucleotide biosynthesis, UMP => UDP/UTP,CDP/CTP (M00052)
Ectoine biosynthesis, aspartate => ectoine (M00033)
Deoxyribonucleotide biosynthesis, ADP/GDP/CDP/UDP => dATP/dGTP/dCTP/dUTP (M00053)
beta-Oxidation, acyl-CoA synthesis (M00086)
Polyamine biosynthesis, arginine => agmatine => putrescine => spermidine (M00133)
C1-unit interconversion, prokaryotes (M00140)
Formaldehyde assimilation, ribulose monophosphate pathway (M00345)
Citrate cycle, first carbon oxidation, oxaloacetate => 2-oxoglutarate (M00010)
Citrate cycle, second carbon oxidation, 2-oxoglutarate => oxaloacetate (M00011)
Glyoxylate cycle (M00012)
Glycolysis, core module involving three-carbon compounds (M00002)
Gluconeogenesis, oxaloacetate => fructose-6P (M00003)
PRPP biosynthesis, ribose-5P => PRPP (M00005)
Glycolysis (Embden-Meyerhof pathway), glucose => pyruvate (M00001)
NAD biosynthesis, aspartate => quinolinate => NAD (M00115)
Menaquinone biosynthesis, chorismate (+ polyprenyl-PP) => menaquinol (M00116)
Pantothenate biosynthesis, valine/L-aspartate => pantothenate (M00119)
Lysine biosynthesis, acetyl-DAP pathway, aspartate => lysine (M00525)
Pentose phosphate pathway, non-oxidative phase, fructose-6P => ribose-5P (M00007)
Citrate cycle (TCA cycle, Krebs cycle) (M00009)
Proline biosynthesis, glutamate => proline (M00015)
Methionine biosynthesis, aspartate => homoserine => methionine (M00017)
Threonine biosynthesis, aspartate => homoserine => threonine (M00018)
Coenzyme A biosynthesis, pantothenate => CoA (M00120)
C5 isoprenoid biosynthesis, non-mevalonate pathway (M00096)
Assimilatory sulfate reduction, sulfate => H2S (M00176)
Cytochrome bc1 complex respiratory unit (M00151)
Cytochrome c oxidase, prokaryotes (M00155)
UDP-Glc biosynthesis, Glc => UDP-Glc (M00549)
Betaine biosynthesis, choline => betaine (M00555)
Glycine cleavage system (M00621)
Galactose degradation, Leloir pathway, galactose => alpha-D-glucose-1P (M00632)
Cytochrome aa3-600 menaquinol oxidase (M00416)
Assimilatory nitrate reduction, nitrate => ammonia (M00531)
UDP-Gal biosynthesis, Gal => UDP-Gal (M00554)
Isoleucine biosynthesis, threonine => 2-oxobutanoate => isoleucine (M00570)
F-type ATPase, prokaryotes and chloroplasts (M00157)
Phosphate acetyltransferase-acetate kinase pathway, acetyl-CoA => acetate (M00579)
Pentose phosphate pathway, archaea, fructose-6P => ribose-5P (M00580)
Leucine biosynthesis, 2-oxoisovalerate => 2-oxoisocaproate (M00432)
Fatty acid biosynthesis, initiation (M00082)
Fatty acid biosynthesis, elongation (M00083)
CAM (Crassulacean acid metabolism), dark (M00168)
Pyruvate oxidation, pyruvate => acetyl-CoA (M00307)
Cysteine biosynthesis, methionine => cysteine (M00609)
beta-Oxidation (M00087)
Arginine biosynthesis, ornithine => arginine (M00844)
Siroheme biosynthesis, glutamyl-tRNA => siroheme (M00846)
Glycogen biosynthesis, glucose-1P => glycogen/starch (M00854)
Lipoic acid biosynthesis, animals and bacteria, octanoyl-ACP => dihydrolipoyl-H => dihydrolipoyl-E2 (M00883)
Molybdenum cofactor biosynthesis, GTP => molybdenum cofactor (M00880)
UDP-L-FucNAc biosynthesis, UDP-GlcNAc => UDP-L-FucNAc (M00923)
Proline degradation, proline => glutamate (M00970)
Proline metabolism (M00972)
Heme biosynthesis, bacteria, glutamyl-tRNA => coproporphyrin III => heme (M00926)
UDP-GlcNAc biosynthesis, prokaryotes, Fru-6P => UDP-GlcNAc (M00909)
Pyridoxal phosphate biosynthesis, R5P + glyceraldehyde-3P + glutamine => pyridoxal-P (M00916)
Thiamine salvage pathway, HMP/HET => TMP (M00899)
UDP-MurNAc biosynthesis, Fru-6P => UDP-MurNAc (M00995)
PreQ1 biosynthesis, GTP => 7-Aminomethyl-7-deazaguanine (M00988)
UDP-GlcA/GalA biosynthesis, UDP-Glc => UDP-GlcA => UDP-GalA (M00999)
UDP-ManNAcA biosynthesis, UDP-GlcNAc => UDP-ManNAcA (M01014)
